superoxide radicals degradation in an organism or community that the file does not name
Subsystem of Clostridium_sp_M62 (aitorres2/Analysis-of-Metabolic-Interactions-in-a-Synthetic-Consortium-Including-Butyrogenic-Gut-Microbes), a genome-scale metabolic model of an organism or community that the file does not name. It holds 3 reactions and 1 gene.

1. hydrogen-peroxide:hydrogen-peroxide oxidoreductase (rxn00006_c0), EC 1.11.1.6, 1.11.1.21
   2 H2O2 => 2 H2O + O2  (cytosol)
   Genes: contig_4_191190_189487

2. methanol:hydrogen-peroxide oxidoreductase (rxn00427_c0), EC 1.11.1.6, 1.11.1.21
   H2O2 + Methanol => 2 H2O + Formaldehyde  (cytosol)
   Genes: contig_4_191190_189487

3. Hydorogen-peroxide:hydrogen-peroxide oxidoreductase (rxn11962_c0), EC 1.11.1.6, 1.11.1.21
   4 O2 + 2 3-Hydroxyanthranilate => 2 H+ + 2 H2O2 + 2 O2- + Cinnavalininate  (cytosol)
   Genes: contig_4_191190_189487